One subsystem of ecModel (SysBioChalmers/EnzymeConstrained_humanModels), a genome-scale metabolic model of Homo sapiens: 1076 reactions and 62 genes (part 5 of 6).

700. excretion of 6-beta-OH-gliclazide into hepatic vein (reversible)
   6-beta-OH-gliclazide [extracellular] -> 6-beta-OH-gliclazide [cytosol]

701. excretion of 6-beta-OH-gliclazide into hepatic vein
   6-beta-OH-gliclazide [cytosol] -> 6-beta-OH-gliclazide [extracellular]

702. 6BHGLZitr (reversible)
   6-beta-OH-gliclazide [cytosol] -> 6-beta-OH-gliclazide [endoplasmic reticulum]

703. glucuronidation of 6-beta-OH-gliclazide-glucuronide in hepatocytes
   UDP-glucuronate + 6-beta-OH-gliclazide -> H+ + UDP + 6-beta-OH-gliclazide-glucuronide  (endoplasmic reticulum)

704. 6BHGLZGLCitr
   6-beta-OH-gliclazide-glucuronide [endoplasmic reticulum] -> 6-beta-OH-gliclazide-glucuronide [cytosol]

705. excretion of 6-beta-OH-gliclazide-glucuronide into bile
   ATP [cytosol] + H2O [cytosol] + 6-beta-OH-gliclazide-glucuronide [cytosol] -> ADP [cytosol] + H+ [cytosol] + Pi [cytosol] + 6-beta-OH-gliclazide-glucuronide [extracellular]

706. excretion of 6-beta-OH-gliclazide-glucuronide into hepatic vein (reversible)
   6-beta-OH-gliclazide-glucuronide [extracellular] -> 6-beta-OH-gliclazide-glucuronide [cytosol]

707. excretion of 6-beta-OH-gliclazide-glucuronide into hepatic vein
   6-beta-OH-gliclazide-glucuronide [cytosol] -> 6-beta-OH-gliclazide-glucuronide [extracellular]

708. 6BHGLZGLCitr (reversible)
   6-beta-OH-gliclazide-glucuronide [cytosol] -> 6-beta-OH-gliclazide-glucuronide [endoplasmic reticulum]

709. 6BHGLZitr
   6-beta-OH-gliclazide [endoplasmic reticulum] -> 6-beta-OH-gliclazide [cytosol]

710. uptake of 6-beta-hydroxy-lovastatin by hepatocytes
   6'-beta-hydroxy-lovastatin lactone form [extracellular] -> 6'-beta-hydroxy-lovastatin lactone form [cytosol]

711. uptake of 6-beta-hydroxy-lovastatin by hepatocytes (reversible)
   6'-beta-hydroxy-lovastatin lactone form [cytosol] -> 6'-beta-hydroxy-lovastatin lactone form [extracellular]

712. 6HLVSTitr (reversible)
   6'-beta-hydroxy-lovastatin lactone form [cytosol] -> 6'-beta-hydroxy-lovastatin lactone form [endoplasmic reticulum]

713. 6HLVSTitr
   6'-beta-hydroxy-lovastatin lactone form [endoplasmic reticulum] -> 6'-beta-hydroxy-lovastatin lactone form [cytosol]

714. conversion of lactone form of 6-beta-hydroxy-lovastatin to acid form (No1)
   H2O [cytosol] + 6'-beta-hydroxy-lovastatin lactone form [cytosol] + 2.2011e-08 prot_Q15166 [extracellular] -> H+ [cytosol] + 6'-beta-hydroxy-lovastatin-acid form [cytosol]
   Genes: PON3

715. acid catalyzed rearrangement of 6-beta-hydroxy-lovastatin-acid form
   6'-beta-hydroxy-lovastatin-acid form -> 3'-hydroxy-iso-delta-4',5'-hydroxy acid form of lovastatin  (cytosol)

716. release of 3-hydroxy-iso-delta-4,5-hydroxy acid form of lovastatin into bile (No1)
   ATP [cytosol] + H2O [cytosol] + 3'-hydroxy-iso-delta-4',5'-hydroxy acid form of lovastatin [cytosol] + 9.4162e-05 prot_P08183 [extracellular] -> ADP [cytosol] + H+ [cytosol] + Pi [cytosol] + 3'-hydroxy-iso-delta-4',5'-hydroxy acid form of lovastatin [extracellular]
   Genes: ABCB1

717. 6HLVSTACIDitr (reversible)
   6'-beta-hydroxy-lovastatin-acid form [cytosol] -> 6'-beta-hydroxy-lovastatin-acid form [endoplasmic reticulum]

718. 6HLVSTACIDitr
   6'-beta-hydroxy-lovastatin-acid form [endoplasmic reticulum] -> 6'-beta-hydroxy-lovastatin-acid form [cytosol]

719. uptake of 6-exomethylene-lovastatin by hepatocytes
   6'-exomethylene-lovastatin lactone form [extracellular] -> 6'-exomethylene-lovastatin lactone form [cytosol]

720. uptake of 6-exomethylene-lovastatin by hepatocytes (reversible)
   6'-exomethylene-lovastatin lactone form [cytosol] -> 6'-exomethylene-lovastatin lactone form [extracellular]

721. 6MELVSTitr (reversible)
   6'-exomethylene-lovastatin lactone form [cytosol] -> 6'-exomethylene-lovastatin lactone form [endoplasmic reticulum]

722. 6MELVSTitr
   6'-exomethylene-lovastatin lactone form [endoplasmic reticulum] -> 6'-exomethylene-lovastatin lactone form [cytosol]

723. conversion of lactone form of 6-exomethylene-lovastatin to acid form (No1)
   H2O [cytosol] + 6'-exomethylene-lovastatin lactone form [cytosol] + 2.2011e-08 prot_Q15166 [extracellular] -> H+ [cytosol] + 6'-exomethylene-lovastatin-acid form [cytosol]
   Genes: PON3

724. 6MELVACIDitr (reversible)
   6'-exomethylene-lovastatin-acid form [cytosol] -> 6'-exomethylene-lovastatin-acid form [endoplasmic reticulum]

725. 6MELVACIDitr
   6'-exomethylene-lovastatin-acid form [endoplasmic reticulum] -> 6'-exomethylene-lovastatin-acid form [cytosol]

726. release of 6-exomethylene-lovastatin-acid form into bile (No1)
   ATP [cytosol] + H2O [cytosol] + 6'-exomethylene-lovastatin-acid form [cytosol] + 9.4162e-05 prot_P08183 [extracellular] -> ADP [cytosol] + H+ [cytosol] + Pi [cytosol] + 6'-exomethylene-lovastatin-acid form [extracellular]
   Genes: ABCB1

727. excretion of 7-alpha-OH-gliclazide into bile
   ATP [cytosol] + H2O [cytosol] + 7-alpha-OH-gliclazide [cytosol] -> ADP [cytosol] + H+ [cytosol] + Pi [cytosol] + 7-alpha-OH-gliclazide [extracellular]

728. excretion of 7-alpha-OH-gliclazide into hepatic vein (reversible)
   7-alpha-OH-gliclazide [extracellular] -> 7-alpha-OH-gliclazide [cytosol]

729. excretion of 7-alpha-OH-gliclazide into hepatic vein
   7-alpha-OH-gliclazide [cytosol] -> 7-alpha-OH-gliclazide [extracellular]

730. 7AHGLZitr (reversible)
   7-alpha-OH-gliclazide [cytosol] -> 7-alpha-OH-gliclazide [endoplasmic reticulum]

731. 7AHGLZitr
   7-alpha-OH-gliclazide [endoplasmic reticulum] -> 7-alpha-OH-gliclazide [cytosol]

732. oxidation of gliclazide to 7-alpha-OH-gliclazide in hepatocytes
   H+ + NADPH + O2 + Gliclazide -> H2O + NADP+ + 7-alpha-OH-gliclazide  (endoplasmic reticulum)

733. excretion of 7-beta-OH-gliclazide into bile
   ATP [cytosol] + H2O [cytosol] + 7-beta-OH-gliclazide [cytosol] -> ADP [cytosol] + H+ [cytosol] + Pi [cytosol] + 7-beta-OH-gliclazide [extracellular]

734. excretion of 7-beta-OH-gliclazide into hepatic vein (reversible)
   7-beta-OH-gliclazide [extracellular] -> 7-beta-OH-gliclazide [cytosol]

735. excretion of 7-beta-OH-gliclazide into hepatic vein
   7-beta-OH-gliclazide [cytosol] -> 7-beta-OH-gliclazide [extracellular]

736. 7BHGLZitr (reversible)
   7-beta-OH-gliclazide [cytosol] -> 7-beta-OH-gliclazide [endoplasmic reticulum]

737. glucuronidation of 7-beta-OH-gliclazide-glucuronide in hepatocytes
   UDP-glucuronate + 7-beta-OH-gliclazide -> H+ + UDP + 7-beta-OH-gliclazide-glucuronide  (endoplasmic reticulum)

738. 7BHGLZGLCitr
   7-beta-OH-gliclazide-glucuronide [endoplasmic reticulum] -> 7-beta-OH-gliclazide-glucuronide [cytosol]

739. excretion of 7-beta-OH-gliclazide-glucuronide into bile
   ATP [cytosol] + H2O [cytosol] + 7-beta-OH-gliclazide-glucuronide [cytosol] -> ADP [cytosol] + H+ [cytosol] + Pi [cytosol] + 7-beta-OH-gliclazide-glucuronide [extracellular]

740. excretion of 7-beta-OH-gliclazide-glucuronide into hepatic vein (reversible)
   7-beta-OH-gliclazide-glucuronide [extracellular] -> 7-beta-OH-gliclazide-glucuronide [cytosol]

741. excretion of 7-beta-OH-gliclazide-glucuronide into hepatic vein
   7-beta-OH-gliclazide-glucuronide [cytosol] -> 7-beta-OH-gliclazide-glucuronide [extracellular]

742. 7BHGLZGLCitr (reversible)
   7-beta-OH-gliclazide-glucuronide [cytosol] -> 7-beta-OH-gliclazide-glucuronide [endoplasmic reticulum]

743. 7BHGLZitr
   7-beta-OH-gliclazide [endoplasmic reticulum] -> 7-beta-OH-gliclazide [cytosol]

744. uptake of allopurinol by the enterocytes
   H+ [extracellular] + allopurinol [extracellular] -> H+ [cytosol] + allopurinol [cytosol]
   Genes: SLC28A3

745. uptake of allopurinol by the hepatocytes (reversible)
   allopurinol [cytosol] -> allopurinol [extracellular]
   Genes: SLC22A7

746. uptake of allopurinol by the enterocytes
   Na+ [extracellular] + allopurinol [extracellular] -> Na+ [cytosol] + allopurinol [cytosol]
   Genes: SLC28A2 or SLC28A1 or SLC28A3

747. oxidation of allopurinol to oxypurinol in hepatocytes (arm)
   H2O + O2 + allopurinol -> pmet_ALLOPOXDhep  (cytosol)
   Genes: AOX1 or XDH

748. oxidation of allopurinol to oxypurinol in hepatocytes (No1)
   9.2593e-06 prot_Q06278 [extracellular] + pmet_ALLOPOXDhep [cytosol] -> H2O2 [cytosol] + oxypurinol [cytosol]
   Genes: AOX1

749. release of oxypurinol into portal blood
   H+ [cytosol] + oxypurinol [cytosol] -> H+ [extracellular] + oxypurinol [extracellular]

750. uptake of oxypurinol by hepatocytes
   oxypurinol [extracellular] -> oxypurinol [cytosol]
   Genes: SLC22A7

751. uptake of oxypurinol by hepatocytes (reversible)
   oxypurinol [cytosol] -> oxypurinol [extracellular]
   Genes: SLC22A7

752. release of oxypurinol into portal blood (reversible)
   H+ [extracellular] + oxypurinol [extracellular] -> H+ [cytosol] + oxypurinol [cytosol]

753. oxidation of allopurinol to oxypurinol in hepatocytes (No2)
   9.2593e-06 prot_P47989 [extracellular] + pmet_ALLOPOXDhep [cytosol] -> H2O2 [cytosol] + oxypurinol [cytosol]
   Genes: XDH

754. uptake of allopurinol by the hepatocytes
   allopurinol [extracellular] -> allopurinol [cytosol]
   Genes: SLC22A7

755. uptake of acetaminophen-glutathione-conjugate into the enterocytes
   acetaminophen-glutathione-conjugate [extracellular] -> acetaminophen-glutathione-conjugate [cytosol]

756. efflux of acetaminophen-glutathione-conjugate from enterocytes into portal blood
   ATP [cytosol] + H2O [cytosol] + acetaminophen-glutathione-conjugate [cytosol] -> ADP [cytosol] + H+ [cytosol] + Pi [cytosol] + acetaminophen-glutathione-conjugate [extracellular]
   Genes: ABCC3

757. uptake of acetaminophen-glutathione-conjugate by the hepatocytes
   ATP [cytosol] + H2O [cytosol] + acetaminophen-glutathione-conjugate [extracellular] -> ADP [cytosol] + H+ [cytosol] + Pi [cytosol] + acetaminophen-glutathione-conjugate [cytosol]
   Genes: ABCC3

758. ACMPGLUTitr
   acetaminophen-glutathione-conjugate [cytosol] -> acetaminophen-glutathione-conjugate [endoplasmic reticulum]

759. ACMPGLUTTRsc
   acetaminophen-glutathione-conjugate -> glutamate + cysteine-conjugate-acetaminophen + glycine  (endoplasmic reticulum)

760. CYSACMPitr
   cysteine-conjugate-acetaminophen [endoplasmic reticulum] -> cysteine-conjugate-acetaminophen [cytosol]

761. acetylation of cysteine-conjugate-acetaminophen in hepatocytes
   acetyl-CoA + cysteine-conjugate-acetaminophen -> CoA + H+ + acetaminophen-mercapturate-conjugate/N-acetyl-cysteine-acetaminophen  (cytosol)

762. efflux of acetaminophen-mercapturate-conjugate from enterocytes into portal blood
   ATP [cytosol] + H2O [cytosol] + acetaminophen-mercapturate-conjugate/N-acetyl-cysteine-acetaminophen [cytosol] -> ADP [cytosol] + H+ [cytosol] + Pi [cytosol] + acetaminophen-mercapturate-conjugate/N-acetyl-cysteine-acetaminophen [extracellular]
   Genes: ABCC3

763. uptake of acetaminophen-mercapturate-conjugate by the hepatocytes
   ATP [cytosol] + H2O [cytosol] + acetaminophen-mercapturate-conjugate/N-acetyl-cysteine-acetaminophen [extracellular] -> ADP [cytosol] + H+ [cytosol] + Pi [cytosol] + acetaminophen-mercapturate-conjugate/N-acetyl-cysteine-acetaminophen [cytosol]
   Genes: ABCC3

764. efflux of cysteine-conjugate-acetaminophen into hepatic vein
   ATP [cytosol] + H2O [cytosol] + cysteine-conjugate-acetaminophen [cytosol] -> ADP [cytosol] + H+ [cytosol] + Pi [cytosol] + cysteine-conjugate-acetaminophen [extracellular]

765. CYSACMPitr (reversible)
   cysteine-conjugate-acetaminophen [cytosol] -> cysteine-conjugate-acetaminophen [endoplasmic reticulum]

766. GLYitr
   glycine [endoplasmic reticulum] -> glycine [cytosol]

767. GLYitr (reversible)
   glycine [cytosol] -> glycine [endoplasmic reticulum]

768. ACMPGLUTitr (reversible)
   acetaminophen-glutathione-conjugate [endoplasmic reticulum] -> acetaminophen-glutathione-conjugate [cytosol]

769. uptake of acetaminophen-glutathione-conjugate into the enterocytes (reversible)
   acetaminophen-glutathione-conjugate [cytosol] -> acetaminophen-glutathione-conjugate [extracellular]

770. efflux of acetaminophen-glucuronide-conjugate from enterocytes into portal blood
   ATP [cytosol] + H2O [cytosol] + Acetaminophen glucuronide [cytosol] -> ADP [cytosol] + H+ [cytosol] + Pi [cytosol] + Acetaminophen glucuronide [extracellular]
   Genes: ABCC3

771. uptake of acetaminophen-glucuronide-conjugate by the hepatocytes
   ATP [cytosol] + H2O [cytosol] + Acetaminophen glucuronide [extracellular] -> ADP [cytosol] + H+ [cytosol] + Pi [cytosol] + Acetaminophen glucuronide [cytosol]
   Genes: ABCC3

772. ACMPGLUitr (reversible)
   Acetaminophen glucuronide [cytosol] -> Acetaminophen glucuronide [endoplasmic reticulum]

773. ACMPGLUitr
   Acetaminophen glucuronide [endoplasmic reticulum] -> Acetaminophen glucuronide [cytosol]

774. uptake of acetaminophen by enterocytes
   acetaminophen/paracetamol [extracellular] -> acetaminophen/paracetamol [cytosol]

775. ACMPitr
   acetaminophen/paracetamol [cytosol] -> acetaminophen/paracetamol [endoplasmic reticulum]

776. NAPQIhr
   H+ + NADPH + O2 + acetaminophen/paracetamol -> H2O + NADP+ + NAPQI  (endoplasmic reticulum)

777. TMACMPhr
   H+ + NADPH + O2 + SAM + NAPQI + PAPS -> H2O + NADP+ + SAH + thiomethyl-conjugate-acetaminophen + PAP  (endoplasmic reticulum)

778. glucuronidation of thiomethyl-acetaminophen conjugate in hepatocytes
   UDP-glucuronate + thiomethyl-conjugate-acetaminophen -> H+ + UDP + glucuronide-thiomethyl-acetaminophen conjugate  (endoplasmic reticulum)

779. GTACMPitr (reversible)
   glucuronide-thiomethyl-acetaminophen conjugate [endoplasmic reticulum] -> glucuronide-thiomethyl-acetaminophen conjugate [cytosol]

780. efflux of glucuronide-thiomethyl-acetaminophen conjugate into hepatic vein
   ATP [cytosol] + H2O [cytosol] + glucuronide-thiomethyl-acetaminophen conjugate [cytosol] -> ADP [cytosol] + H+ [cytosol] + Pi [cytosol] + glucuronide-thiomethyl-acetaminophen conjugate [extracellular]

781. GTACMPitr
   glucuronide-thiomethyl-acetaminophen conjugate [cytosol] -> glucuronide-thiomethyl-acetaminophen conjugate [endoplasmic reticulum]

782. formation of thiomethyl-sulphoxide-conjugate of acetaminophen in hepatocytes
   H+ + NADPH + O2 + thiomethyl-conjugate-acetaminophen -> H2O + NADP+ + thiomethyl-sulphoxide-conjugate-acetaminophen  (endoplasmic reticulum)

783. glucuronidation of thiomethyl-sulphoxide-conjugate of acetaminophen in hepatocytes
   UDP-glucuronate + thiomethyl-sulphoxide-conjugate-acetaminophen -> H+ + UDP + thiomethyl-sulphoxide-acetaminophen-glucuronide  (endoplasmic reticulum)

784. TSACMGLUCitr (reversible)
   thiomethyl-sulphoxide-acetaminophen-glucuronide [endoplasmic reticulum] -> thiomethyl-sulphoxide-acetaminophen-glucuronide [cytosol]

785. efflux of thiomethyl-sulphoxide-acetaminophen-glucuronide into hepatic vein
   ATP [cytosol] + H2O [cytosol] + thiomethyl-sulphoxide-acetaminophen-glucuronide [cytosol] -> ADP [cytosol] + H+ [cytosol] + Pi [cytosol] + thiomethyl-sulphoxide-acetaminophen-glucuronide [extracellular]

786. TSACMGLUCitr
   thiomethyl-sulphoxide-acetaminophen-glucuronide [cytosol] -> thiomethyl-sulphoxide-acetaminophen-glucuronide [endoplasmic reticulum]

787. THSACMPitr
   thiomethyl-sulphoxide-conjugate-acetaminophen [endoplasmic reticulum] -> thiomethyl-sulphoxide-conjugate-acetaminophen [cytosol]

788. sulphation of thiomethyl-sulphoxide-conjugate of acetaminophen in hepatocytes
   PAPS + thiomethyl-sulphoxide-conjugate-acetaminophen -> H+ + PAP + thiomethyl-sulphoxide-acetaminophen-sulphate  (cytosol)

789. efflux of thiomethyl-sulphoxide-acetaminophen-sulphate into hepatic vein
   ATP [cytosol] + H2O [cytosol] + thiomethyl-sulphoxide-acetaminophen-sulphate [cytosol] -> ADP [cytosol] + H+ [cytosol] + Pi [cytosol] + thiomethyl-sulphoxide-acetaminophen-sulphate [extracellular]

790. THSACMPitr (reversible)
   thiomethyl-sulphoxide-conjugate-acetaminophen [cytosol] -> thiomethyl-sulphoxide-conjugate-acetaminophen [endoplasmic reticulum]

791. TMACMPitr
   thiomethyl-conjugate-acetaminophen [endoplasmic reticulum] -> thiomethyl-conjugate-acetaminophen [cytosol]

792. sulphation of thiomethyl-acetaminophen conjugate in hepatocytes
   PAPS + thiomethyl-conjugate-acetaminophen -> H+ + PAP + sulphate-conjugate of thiomethyl-acetaminophen  (cytosol)

793. efflux of sulphate-thiomethyl-acetaminophen conjugate into hepatic vein
   ATP [cytosol] + H2O [cytosol] + sulphate-conjugate of thiomethyl-acetaminophen [cytosol] -> ADP [cytosol] + H+ [cytosol] + Pi [cytosol] + sulphate-conjugate of thiomethyl-acetaminophen [extracellular]

794. TMACMPitr (reversible)
   thiomethyl-conjugate-acetaminophen [cytosol] -> thiomethyl-conjugate-acetaminophen [endoplasmic reticulum]

795. ACMPitr (reversible)
   acetaminophen/paracetamol [endoplasmic reticulum] -> acetaminophen/paracetamol [cytosol]

796. uptake of acetaminophen by enterocytes (reversible)
   acetaminophen/paracetamol [cytosol] -> acetaminophen/paracetamol [extracellular]

797. uptake of acetaminophen by the hepatocytes
   ATP [cytosol] + H2O [cytosol] + acetaminophen/paracetamol [extracellular] -> ADP [cytosol] + H+ [cytosol] + Pi [cytosol] + acetaminophen/paracetamol [cytosol]
   Genes: ABCC3

798. efflux of acetaminophen by P-gp from the enterocytes into lumen (No1)
   ATP [cytosol] + H2O [cytosol] + acetaminophen/paracetamol [cytosol] + 9.4162e-05 prot_P08183 [extracellular] -> ADP [cytosol] + H+ [cytosol] + Pi [cytosol] + acetaminophen/paracetamol [extracellular]
   Genes: ABCB1

799. sulphation of acetaminophen in hepatocytes (No1)
   PAPS [cytosol] + acetaminophen/paracetamol [cytosol] + 0.0022401 prot_P50225 [extracellular] -> H+ [cytosol] + PAP [cytosol] + sulphate-conjugate-acetaminophen [cytosol]
   Genes: SULT1A1

800. efflux of acetaminophen-sulphate into hepatic vein
   ATP [cytosol] + H2O [cytosol] + sulphate-conjugate-acetaminophen [cytosol] -> ADP [cytosol] + H+ [cytosol] + Pi [cytosol] + sulphate-conjugate-acetaminophen [extracellular]
   Genes: ABCC3 or ABCC4

801. oxidation of acetaminophen to 3-OH-acetaminophen in hepatocytes (arm)
   H+ + NADPH + O2 + acetaminophen/paracetamol -> pmet_3OHACMPhr  (endoplasmic reticulum)
   Genes: CYP2E1 or CYP2A6

802. oxidation of acetaminophen to 3-OH-acetaminophen in hepatocytes (No1)
   1.177e-05 prot_P05181 [extracellular] + pmet_3OHACMPhr [endoplasmic reticulum] -> H2O [endoplasmic reticulum] + NADP+ [endoplasmic reticulum] + 3-hydroxy-acetaminophen [endoplasmic reticulum]
   Genes: CYP2E1

803. 3OHACMPitr (reversible)
   3-hydroxy-acetaminophen [endoplasmic reticulum] -> 3-hydroxy-acetaminophen [cytosol]

804. 3OHACMPitr
   3-hydroxy-acetaminophen [cytosol] -> 3-hydroxy-acetaminophen [endoplasmic reticulum]

805. oxidation of acetaminophen to 3-OH-acetaminophen in hepatocytes (No2)
   1.177e-05 prot_P11509 [extracellular] + pmet_3OHACMPhr [endoplasmic reticulum] -> H2O [endoplasmic reticulum] + NADP+ [endoplasmic reticulum] + 3-hydroxy-acetaminophen [endoplasmic reticulum]
   Genes: CYP2A6

806. glucuronidation of acetaminophen in hepatocytes (arm)
   UDP-glucuronate + acetaminophen/paracetamol -> pmet_ACMPGLUChr  (endoplasmic reticulum)
   Genes: UGT1A6 or UGT1A9 or UGT1A1

807. glucuronidation of acetaminophen in hepatocytes (No1)
   1.9399e-07 prot_P19224 [extracellular] + pmet_ACMPGLUChr [endoplasmic reticulum] -> H+ [endoplasmic reticulum] + UDP [endoplasmic reticulum] + Acetaminophen glucuronide [endoplasmic reticulum]
   Genes: UGT1A6

808. glucuronidation of acetaminophen in hepatocytes (No2)
   1.9399e-07 prot_O60656 [extracellular] + pmet_ACMPGLUChr [endoplasmic reticulum] -> H+ [endoplasmic reticulum] + UDP [endoplasmic reticulum] + Acetaminophen glucuronide [endoplasmic reticulum]
   Genes: UGT1A9

809. glucuronidation of acetaminophen in hepatocytes (No3)
   1.9399e-07 prot_P22309 [extracellular] + pmet_ACMPGLUChr [endoplasmic reticulum] -> H+ [endoplasmic reticulum] + UDP [endoplasmic reticulum] + Acetaminophen glucuronide [endoplasmic reticulum]
   Genes: UGT1A1

810. oxidation of AM9 to AM19 (cyclosporine) in hepatocytes
   H+ + NADPH + O2 + AM9 (cyclosporine) -> H2O + NADP+ + AM19 (cyclosporine)  (endoplasmic reticulum)

811. AM19CSitr
   AM19 (cyclosporine) [endoplasmic reticulum] -> AM19 (cyclosporine) [cytosol]

812. efflux of AM19-cyclosporine into bile
   ATP [cytosol] + H2O [cytosol] + AM19 (cyclosporine) [cytosol] -> ADP [cytosol] + H+ [cytosol] + Pi [cytosol] + AM19 (cyclosporine) [extracellular]

813. efflux of AM19-cyclosporine into hepatic vein (reversible)
   AM19 (cyclosporine) [extracellular] -> AM19 (cyclosporine) [cytosol]

814. efflux of AM19-cyclosporine into hepatic vein
   AM19 (cyclosporine) [cytosol] -> AM19 (cyclosporine) [extracellular]

815. AM19CSitr (reversible)
   AM19 (cyclosporine) [cytosol] -> AM19 (cyclosporine) [endoplasmic reticulum]

816. demethylation of AM1A to AM1A4N in hepatocytes
   H+ + SAH + AM1A (cyclosporine) -> SAM + AM1A4N (cyclosporine)  (cytosol)

817. efflux of AM1A4N-cyclosporine into bile
   ATP [cytosol] + H2O [cytosol] + AM1A4N (cyclosporine) [cytosol] -> ADP [cytosol] + H+ [cytosol] + Pi [cytosol] + AM1A4N (cyclosporine) [extracellular]

818. oxidation of AM1c to AM1Ac in hepatocytes (alternative mechanism)
   O2 + AM1c (cyclosporine) -> H+ + H2O + AM1Ac (cyclosporine)  (endoplasmic reticulum)

819. AM1ACCSitr (reversible)
   AM1Ac (cyclosporine) [endoplasmic reticulum] -> AM1Ac (cyclosporine) [cytosol]

820. efflux of AM1Ac-cyclosporine into hepatic vein
   AM1Ac (cyclosporine) [cytosol] -> AM1Ac (cyclosporine) [extracellular]

821. efflux of AM1Ac-cyclosporine into hepatic vein (reversible)
   AM1Ac (cyclosporine) [extracellular] -> AM1Ac (cyclosporine) [cytosol]

822. AM1ACCSitr
   AM1Ac (cyclosporine) [cytosol] -> AM1Ac (cyclosporine) [endoplasmic reticulum]

823. formation of AM1A-cyclosporine in hepatocytes
   NADPH + O2 + AM1AL (cyclosporine) -> H2O + NADP+ + AM1A (cyclosporine)  (endoplasmic reticulum)

824. AM1ACSitr
   AM1A (cyclosporine) [endoplasmic reticulum] -> AM1A (cyclosporine) [cytosol]

825. efflux of AM1A-cyclosporine into bile
   ATP [cytosol] + H2O [cytosol] + AM1A (cyclosporine) [cytosol] -> ADP [cytosol] + H+ [cytosol] + Pi [cytosol] + AM1A (cyclosporine) [extracellular]

826. efflux of AM1A (cyclosporine) into portal blood (reversible)
   AM1A (cyclosporine) [extracellular] -> AM1A (cyclosporine) [cytosol]

827. efflux of AM1A (cyclosporine) into portal blood
   AM1A (cyclosporine) [cytosol] -> AM1A (cyclosporine) [extracellular]

828. AM1ACSitr (reversible)
   AM1A (cyclosporine) [cytosol] -> AM1A (cyclosporine) [endoplasmic reticulum]

829. formation of AM1AL-cyclosporine in hepatocytes
   NADP+ + AM1 (cyclosporine) -> H+ + NADPH + AM1AL (cyclosporine)  (cytosol)

830. efflux of AM1AL-cyclosporine into bile
   ATP [cytosol] + H2O [cytosol] + AM1AL (cyclosporine) [cytosol] -> ADP [cytosol] + H+ [cytosol] + Pi [cytosol] + AM1AL (cyclosporine) [extracellular]

831. efflux of AM1AL (cyclosporine) into portal blood (reversible)
   AM1AL (cyclosporine) [extracellular] -> AM1AL (cyclosporine) [cytosol]

832. efflux of AM1AL (cyclosporine) into portal blood
   AM1AL (cyclosporine) [cytosol] -> AM1AL (cyclosporine) [extracellular]

833. AM1ALCSitr
   AM1AL (cyclosporine) [cytosol] -> AM1AL (cyclosporine) [endoplasmic reticulum]

834. AM1ALCSitr (reversible)
   AM1AL (cyclosporine) [endoplasmic reticulum] -> AM1AL (cyclosporine) [cytosol]

835. demethylation of AM1c9 to AM1c4N9 in hepatocytes (alternative mechanism)
   H+ + SAH + AM1c9 (cyclosporine) -> SAM + AM1c4N9 (cyclosporine)  (cytosol)

836. efflux of AM1c4N9-cyclosporine into bile
   ATP [cytosol] + H2O [cytosol] + AM1c4N9 (cyclosporine) [cytosol] -> ADP [cytosol] + H+ [cytosol] + Pi [cytosol] + AM1c4N9 (cyclosporine) [extracellular]

837. oxidation of AM1c to AM1c9 in hepatocytes (alternative mechanism)
   H+ + NADPH + O2 + AM1c (cyclosporine) -> H2O + NADP+ + AM1c9 (cyclosporine)  (endoplasmic reticulum)

838. AM1C9CSitr
   AM1c9 (cyclosporine) [endoplasmic reticulum] -> AM1c9 (cyclosporine) [cytosol]

839. efflux of AM1c9-cyclosporine into bile
   ATP [cytosol] + H2O [cytosol] + AM1c9 (cyclosporine) [cytosol] -> ADP [cytosol] + H+ [cytosol] + Pi [cytosol] + AM1c9 (cyclosporine) [extracellular]

840. efflux of AM1c9-cyclosporine into hepatic vein (reversible)
   AM1c9 (cyclosporine) [extracellular] -> AM1c9 (cyclosporine) [cytosol]

841. efflux of AM1c9-cyclosporine into hepatic vein
   AM1c9 (cyclosporine) [cytosol] -> AM1c9 (cyclosporine) [extracellular]

842. AM1C9CSitr (reversible)
   AM1c9 (cyclosporine) [cytosol] -> AM1c9 (cyclosporine) [endoplasmic reticulum]

843. oxidation of cyclosporine to AM1c in hepatocytes
   H+ + NADPH + O2 + cyclosporine -> H2O + NADP+ + AM1c (cyclosporine)  (endoplasmic reticulum)

844. glucuronidation of AM1c in hepatocytes
   UDP-glucuronate + AM1c (cyclosporine) -> H+ + UDP + AM1c-glucuronide (cyclosporine)  (endoplasmic reticulum)

845. AM1CGLCitr (reversible)
   AM1c-glucuronide (cyclosporine) [endoplasmic reticulum] -> AM1c-glucuronide (cyclosporine) [cytosol]

846. efflux of AM1c-glucuronide into bile
   ATP [cytosol] + H2O [cytosol] + AM1c-glucuronide (cyclosporine) [cytosol] -> ADP [cytosol] + H+ [cytosol] + Pi [cytosol] + AM1c-glucuronide (cyclosporine) [extracellular]

847. AM1CGLCitr
   AM1c-glucuronide (cyclosporine) [cytosol] -> AM1c-glucuronide (cyclosporine) [endoplasmic reticulum]

848. AM1CCSitr
   AM1c (cyclosporine) [endoplasmic reticulum] -> AM1c (cyclosporine) [cytosol]

849. efflux of AM1c-cyclosporine into bile
   ATP [cytosol] + H2O [cytosol] + AM1c (cyclosporine) [cytosol] -> ADP [cytosol] + H+ [cytosol] + Pi [cytosol] + AM1c (cyclosporine) [extracellular]

850. efflux of AM1c-cyclosporine into hepatic vein (reversible)
   AM1c (cyclosporine) [extracellular] -> AM1c (cyclosporine) [cytosol]

851. efflux of AM1c-cyclosporine into hepatic vein
   AM1c (cyclosporine) [cytosol] -> AM1c (cyclosporine) [extracellular]

852. AM1CCSitr (reversible)
   AM1c (cyclosporine) [cytosol] -> AM1c (cyclosporine) [endoplasmic reticulum]

853. efflux of AM1 (cyclosporine) into portal blood
   AM1 (cyclosporine) [cytosol] -> AM1 (cyclosporine) [extracellular]

854. efflux of AM1 (cyclosporine) into portal blood (reversible)
   AM1 (cyclosporine) [extracellular] -> AM1 (cyclosporine) [cytosol]

855. efflux of AM1-cyclosporine into bile
   ATP [cytosol] + H2O [cytosol] + AM1 (cyclosporine) [cytosol] -> ADP [cytosol] + H+ [cytosol] + Pi [cytosol] + AM1 (cyclosporine) [extracellular]

856. AM1CSAitr (reversible)
   AM1 (cyclosporine) [cytosol] -> AM1 (cyclosporine) [endoplasmic reticulum]

857. AM1CSAitr
   AM1 (cyclosporine) [endoplasmic reticulum] -> AM1 (cyclosporine) [cytosol]

858. alternative pathway for formation of AM19 from AM1 in hepatocytes (arm)
   H+ + NADPH + O2 + AM1 (cyclosporine) -> pmet_AM19CSALThr  (endoplasmic reticulum)
   Genes: CYP3A5 or CYP3A4

859. alternative pathway for formation of AM19 from AM1 in hepatocytes (No1)
   2.1786e-05 prot_P20815 [extracellular] + pmet_AM19CSALThr [endoplasmic reticulum] -> H2O [endoplasmic reticulum] + NADP+ [endoplasmic reticulum] + AM19 (cyclosporine) [endoplasmic reticulum]
   Genes: CYP3A5

860. alternative pathway for formation of AM19 from AM1 in hepatocytes (No2)
   2.1786e-05 prot_P08684 [extracellular] + pmet_AM19CSALThr [endoplasmic reticulum] -> H2O [endoplasmic reticulum] + NADP+ [endoplasmic reticulum] + AM19 (cyclosporine) [endoplasmic reticulum]
   Genes: CYP3A4

861. demethylation of AM9 to AM4N9 in hepatocytes
   H+ + SAH + AM9 (cyclosporine) -> SAM + AM4N9 (cyclosporine)  (cytosol)

862. efflux of AM4N9-cyclosporine into hepatic vein
   AM4N9 (cyclosporine) [cytosol] -> AM4N9 (cyclosporine) [extracellular]

863. efflux of AM4N9-cyclosporine into hepatic vein (reversible)
   AM4N9 (cyclosporine) [extracellular] -> AM4N9 (cyclosporine) [cytosol]

864. efflux of AM4N9-cyclosporine into bile
   ATP [cytosol] + H2O [cytosol] + AM4N9 (cyclosporine) [cytosol] -> ADP [cytosol] + H+ [cytosol] + Pi [cytosol] + AM4N9 (cyclosporine) [extracellular]

865. AM4N9CSitr (reversible)
   AM4N9 (cyclosporine) [cytosol] -> AM4N9 (cyclosporine) [endoplasmic reticulum]

866. AM4N9CSitr
   AM4N9 (cyclosporine) [endoplasmic reticulum] -> AM4N9 (cyclosporine) [cytosol]

867. oxidation of AM4N to AM4N9 in hepatocytes
   H+ + NADPH + O2 + AM4N (cyclosporine) -> H2O + NADP+ + AM4N9 (cyclosporine)  (endoplasmic reticulum)

868. demethylation of cyclosporine to AM4N in hepatocytes
   H+ + SAH + cyclosporine -> SAM + AM4N (cyclosporine)  (cytosol)

869. efflux of AM4N-cyclosporine into bile
   ATP [cytosol] + H2O [cytosol] + AM4N (cyclosporine) [cytosol] -> ADP [cytosol] + H+ [cytosol] + Pi [cytosol] + AM4N (cyclosporine) [extracellular]

870. efflux of AM4N (cyclosporine) into portal blood (reversible)
   AM4N (cyclosporine) [extracellular] -> AM4N (cyclosporine) [cytosol]

871. efflux of AM4N (cyclosporine) into portal blood
   AM4N (cyclosporine) [cytosol] -> AM4N (cyclosporine) [extracellular]

872. AM4NCSitr
   AM4N (cyclosporine) [cytosol] -> AM4N (cyclosporine) [endoplasmic reticulum]

873. AM4NCSitr (reversible)
   AM4N (cyclosporine) [endoplasmic reticulum] -> AM4N (cyclosporine) [cytosol]

874. efflux of AM9-cyclosporine into bile
   ATP [cytosol] + H2O [cytosol] + AM9 (cyclosporine) [cytosol] -> ADP [cytosol] + H+ [cytosol] + Pi [cytosol] + AM9 (cyclosporine) [extracellular]

875. efflux of AM9 (cyclosporine) into portal blood (reversible)
   AM9 (cyclosporine) [extracellular] -> AM9 (cyclosporine) [cytosol]

876. efflux of AM9 (cyclosporine) into portal blood
   AM9 (cyclosporine) [cytosol] -> AM9 (cyclosporine) [extracellular]

877. AM9CSAitr (reversible)
   AM9 (cyclosporine) [cytosol] -> AM9 (cyclosporine) [endoplasmic reticulum]

878. AM9CSAitr
   AM9 (cyclosporine) [endoplasmic reticulum] -> AM9 (cyclosporine) [cytosol]

879. excretion of carboxy-gliclazide into bile
   ATP [cytosol] + H2O [cytosol] + carboxy-gliclazide [cytosol] -> ADP [cytosol] + H+ [cytosol] + Pi [cytosol] + carboxy-gliclazide [extracellular]

880. excretion of carboxy-gliclazide into hepatic vein (reversible)
   carboxy-gliclazide [extracellular] -> carboxy-gliclazide [cytosol]

881. excretion of carboxy-gliclazide into hepatic vein
   carboxy-gliclazide [cytosol] -> carboxy-gliclazide [extracellular]

882. CRGLZitr (reversible)
   carboxy-gliclazide [cytosol] -> carboxy-gliclazide [endoplasmic reticulum]

883. CRGLZitr
   carboxy-gliclazide [endoplasmic reticulum] -> carboxy-gliclazide [cytosol]

884. oxidation of methyl-hydroxy-gliclazide to carboxy-gliclazide in hepatocytes
   O2 + Methyl-hydroxy-gliclazide -> H+ + H2O + carboxy-gliclazide  (endoplasmic reticulum)

885. conjugation of cyclosporine with sulphate for excretion in hepatocytes
   PAPS + cyclosporine -> H+ + PAP + cyclosporine-sulphate  (cytosol)

886. efflux of cyclosporine-sulphate into bile
   ATP [cytosol] + H2O [cytosol] + cyclosporine-sulphate [cytosol] -> ADP [cytosol] + H+ [cytosol] + Pi [cytosol] + cyclosporine-sulphate [extracellular]

887. efflux of cyclosporine-sulphate into hepatic vein (reversible)
   cyclosporine-sulphate [extracellular] -> cyclosporine-sulphate [cytosol]

888. efflux of cyclosporine-sulphate into hepatic vein
   cyclosporine-sulphate [cytosol] -> cyclosporine-sulphate [extracellular]

889. uptake of cyclosporine by the enterocytes
   cyclosporine [extracellular] -> cyclosporine [cytosol]

890. CSAitr
   cyclosporine [cytosol] -> cyclosporine [endoplasmic reticulum]

891. CSAitr (reversible)
   cyclosporine [endoplasmic reticulum] -> cyclosporine [cytosol]

892. uptake of cyclosporine by the enterocytes (reversible)
   cyclosporine [cytosol] -> cyclosporine [extracellular]

893. efflux of cyclosporine by P-gp from the enterocytes into lumen (No1)
   ATP [cytosol] + H2O [cytosol] + cyclosporine [cytosol] + 9.4162e-05 prot_P08183 [extracellular] -> ADP [cytosol] + H+ [cytosol] + Pi [cytosol] + cyclosporine [extracellular]
   Genes: ABCB1

894. oxidation of cyclosporine to AM1 in hepatocytes (arm)
   H+ + NADPH + O2 + cyclosporine -> pmet_AM1CSAhr  (endoplasmic reticulum)
   Genes: CYP3A5 or CYP3A4

895. oxidation of cyclosporine to AM1 in hepatocytes (No1)
   2.1786e-05 prot_P20815 [extracellular] + pmet_AM1CSAhr [endoplasmic reticulum] -> H2O [endoplasmic reticulum] + NADP+ [endoplasmic reticulum] + AM1 (cyclosporine) [endoplasmic reticulum]
   Genes: CYP3A5

896. oxidation of cyclosporine to AM1 in hepatocytes (No2)
   2.1786e-05 prot_P08684 [extracellular] + pmet_AM1CSAhr [endoplasmic reticulum] -> H2O [endoplasmic reticulum] + NADP+ [endoplasmic reticulum] + AM1 (cyclosporine) [endoplasmic reticulum]
   Genes: CYP3A4

897. oxidation of cyclosporine to AM9 in hepatocytes (arm)
   H+ + NADPH + O2 + cyclosporine -> pmet_AM9CSAhr  (endoplasmic reticulum)
   Genes: CYP3A5 or CYP3A4

898. oxidation of cyclosporine to AM9 in hepatocytes (No1)
   2.1786e-05 prot_P20815 [extracellular] + pmet_AM9CSAhr [endoplasmic reticulum] -> H2O [endoplasmic reticulum] + NADP+ [endoplasmic reticulum] + AM9 (cyclosporine) [endoplasmic reticulum]
   Genes: CYP3A5

899. oxidation of cyclosporine to AM9 in hepatocytes (No2)
   2.1786e-05 prot_P08684 [extracellular] + pmet_AM9CSAhr [endoplasmic reticulum] -> H2O [endoplasmic reticulum] + NADP+ [endoplasmic reticulum] + AM9 (cyclosporine) [endoplasmic reticulum]
   Genes: CYP3A4

900. excretion of dehydro-gliclazide into bile
   ATP [cytosol] + H2O [cytosol] + dehydro-gliclazide [cytosol] -> ADP [cytosol] + H+ [cytosol] + Pi [cytosol] + dehydro-gliclazide [extracellular]

901. excretion of dehydro-gliclazide into hepatic vein (reversible)
   dehydro-gliclazide [extracellular] -> dehydro-gliclazide [cytosol]

902. excretion of dehydro-gliclazide into hepatic vein
   dehydro-gliclazide [cytosol] -> dehydro-gliclazide [extracellular]

903. dehydrogenation of gliclazide to dehydro-gliclazide in hepatocytes
   NADP+ + Gliclazide -> H+ + NADPH + dehydro-gliclazide  (cytosol)

904. formation of epoxy derivative of tacrolimus in hepatocytes
   3 H+ + O2 + 3 SAH + Tacrolimus -> 3 SAM + 31-O-Desmethyl,19-Hydroxy,37, 39-Epoxy-tacrolimus  (endoplasmic reticulum)

905. EPOXTACitr (reversible)
   31-O-Desmethyl,19-Hydroxy,37, 39-Epoxy-tacrolimus [endoplasmic reticulum] -> 31-O-Desmethyl,19-Hydroxy,37, 39-Epoxy-tacrolimus [cytosol]

906. efflux of 31-O-Desmethyl,19-Hydroxy,37, 39-Epoxy-tacrolimus into bile
   ATP [cytosol] + H2O [cytosol] + 31-O-Desmethyl,19-Hydroxy,37, 39-Epoxy-tacrolimus [cytosol] -> ADP [cytosol] + H+ [cytosol] + Pi [cytosol] + 31-O-Desmethyl,19-Hydroxy,37, 39-Epoxy-tacrolimus [extracellular]

907. exit of 31-O-Desmethyl,19-Hydroxy,37, 39-Epoxy-tacrolimus into hepatic vein
   31-O-Desmethyl,19-Hydroxy,37, 39-Epoxy-tacrolimus [cytosol] -> 31-O-Desmethyl,19-Hydroxy,37, 39-Epoxy-tacrolimus [extracellular]

Subsystem: Drug metabolism